Terpenoid backbone biosynthesis in Staphylococcus epidermidis 41tr
Subsystem of AGORA2 Staphylococcus epidermidis 41tr, a genome-scale metabolic model of Staphylococcus epidermidis 41tr, version 2.01. It holds 7 reactions and 4 genes.

1. geranylgeranyltranstransferase, EC 2.5.1.81
   2-trans,6-trans,10-trans-geranylgeranyl diphosphate(3-) + Isopentenyl diphosphate → all-trans-Pentaprenyl diphosphate + Diphosphate  (cytosol)
   Genes: H700_RS01195 or H700_RS01185

2. trans-pentaprenyltranstransferase, EC 2.5.1.90
   Isopentenyl diphosphate + all-trans-Pentaprenyl diphosphate → all-trans-Hexaprenyl diphosphate + Diphosphate  (cytosol)
   Genes: H700_RS01195 or H700_RS01185

3. trans-hexaprenyltranstransferase, EC 2.5.1.30
   all-trans-Hexaprenyl diphosphate + Isopentenyl diphosphate → all-trans-Heptaprenyl diphosphate + Diphosphate  (cytosol)
   Genes: H700_RS01185 and H700_RS01195

4. all-trans-Heptaprenyltransferase, EC 2.5.1.90
   all-trans-Heptaprenyl diphosphate + Isopentenyl diphosphate → all-trans-Octaprenyl diphosphate + Diphosphate  (cytosol)

5. 2-C-methyl-D-erythritol 4-phosphate cytidylyltransferase, EC 2.7.7.60
   2-C-methyl-D-erythritol 4-phosphate + CTP + H+ → 4-(cytidine 5-diphospho)-2-C-methyl-D-erythritol + Diphosphate  (cytosol)
   Genes: H700_RS05395

6. 4-(cytidine 5-diphospho)-2-C-methyl-D-erythritol kinase, EC 2.7.1.148
   4-(cytidine 5-diphospho)-2-C-methyl-D-erythritol + ATP → 2-phospho-4-(cytidine 5-diphospho)-2-C-methyl-D-erythritol + ADP + H+  (cytosol)
   Genes: H700_RS08920

7. prenyl transferase, EC 2.5.1.30
   Farnesyl diphosphate + 4 Isopentenyl diphosphate → all-trans-Heptaprenyl diphosphate + 4 Diphosphate  (cytosol)